Cardiolipin Biosynthesis CL(18:4(6Z,9Z,12Z,15Z)/16:1(9Z)/20:3(11Z,14Z,17Z)/20:3(11Z,14Z,17Z)) (SMP0219359)

Organism: Homo sapiens
Category: Metabolic

Description
Cardiolipin (CL) is an important component of the inner mitochondrial membrane where it constitutes about 20% of the total lipid composition. It is essential for the optimal function of numerous enzymes that are involved in mitochondrial energy metabolism (Wikipedia). Cardiolipin biosynthesis occurs mainly in the mitochondria, but there also exists an alternative synthesis route for CDP-diacylglycerol that takes place in the endoplasmic reticulum. This second route may supplement this pathway. All membrane-localized enzymes are coloured dark green in the image. First, dihydroxyacetone phosphate (or glycerone phosphate) from glycolysis is used by the cytosolic enzyme glycerol-3-phosphate dehydrogenase [NAD(+)] to synthesize sn-glycerol 3-phosphate. Second, the mitochondrial outer membrane enzyme glycerol-3-phosphate acyltransferase esterifies an acyl-group to the sn-1 position of sn-glycerol 3-phosphate to form 1-acyl-sn-glycerol 3-phosphate (lysophosphatidic acid or LPA). Third, the enzyme 1-acyl-sn-glycerol-3-phosphate acyltransferase converts LPA into phosphatidic acid (PA or 1,2-diacyl-sn-glycerol 3-phosphate) by esterifying an acyl-group to the sn-2 position of the glycerol backbone. PA is then transferred to the inner mitochondrial membrane to continue cardiolipin synthesis. Fourth, magnesium-dependent phosphatidate cytidylyltransferase catalyzes the conversion of PA into CDP-diacylglycerol. Fifth, CDP-diacylglycerol--glycerol-3-phosphate 3-phosphatidyltransferase synthesizes phosphatidylglycerophosphate (PGP). Sixth, phosphatidylglycerophosphatase and protein-tyrosine phosphatase dephosphorylates PGP to form phosphatidylglycerol (PG). Last, cardiolipin synthase catalyzes the synthesis of cardiolipin by transferring a phosphatidyl group from a second CDP-diacylglycerol to PG. It requires a divalent metal cation cofactor.

Reactions among these elements
1. Dihydroxyacetone phosphate + NADH => Glycerol 3-phosphate + NAD; enzyme: Glycerol-3-phosphate dehydrogenase [NAD(+)], cytoplasmic (GPD1)
2. Stearidonoyl-CoA + Glycerol 3-phosphate => Coenzyme A + LysoPA(18:4(6Z,9Z,12Z,15Z)/0:0); enzyme: Glycerol-3-phosphate acyltransferase (GPAM)

Proteins
Glycerol-3-phosphate dehydrogenase [NAD(+)], cytoplasmic (GPD1, P21695); 1-Acyl-sn-glycerol-3-phosphate acyltransferase epsilon (AGPAT5, Q9NUQ2); Phosphatidate cytidylyltransferase 2 (CDS2, O95674); CDP-diacylglycerol--glycerol-3-phosphate 3-phosphatidyltransferase, mitochondrial (PGS1, Q32NB8); Phosphatidylglycerophosphatase and protein-tyrosine phosphatase 1 (PTPMT1, Q8WUK0); Cardiolipin synthase (CRLS1, Q9UJA2); Glycerol-3-phosphate acyltransferase

Genes in the diagram
GPAM

Metabolites
Coenzyme A; Cytidine monophosphate; Cytidine triphosphate; Dihydroxyacetone phosphate; Glycerol 3-phosphate; Hydrogen Ion; LysoPA(18:4(6Z,9Z,12Z,15Z)/0:0); NAD; NADH; PA(18:4(6Z,9Z,12Z,15Z)/16:1(9Z)); Palmitoleyl-CoA; PG(16:0/16:0); Phosphate; Pyrophosphate; Stearidonoyl-CoA; Water

References
PMID 16678169, PMID 21173190, PMID 22409430, PMID 18238778, PMID 16460752, PMID 24549054, PMID 7772607, PMID 14702039, PMID 17974005